Gut microbiome atlas model msp_0521: Citrate cycle (TCA cycle)
Organism: [Ruminococcaceae] bacterium CIM:MAG 1403 (metagenomic species pangenome msp_0521)
9 reactions.
The model file names no subsystems; reactions are grouped by the subsystem or pathway that their identifiers have in BiGG, VMH, KEGG or MetaCyc, so a group may be only a fragment of its pathway.

reaction | equation | compartment | EC | gene rule | PMID
rxn00199: Oxalosuccinate:NADP+ oxidoreductase (decarboxylating) | H+ + Oxalosuccinate → CO2 + 2-Oxoglutarate | cytosol | 1.1.1.42 | - | -
rxn14048: 2-oxoglutarate:ferredoxin oxidoreductase (decarboxylating) | CoA + 2-Oxoglutarate + 2 Oxidizedferredoxin → CO2 + 2 H+ + Succinyl-CoA + 2 Reducedferredoxin | cytosol | 1.2.7.3 | - | -
rxn00250: Pyruvate:carbon-dioxide ligase (ADP-forming) | ATP + Pyruvate + H2CO3 ⇌ ADP + Phosphate + Oxaloacetate + H+ | cytosol | 6.4.1.1 | - | -
rxn00256: Citrate oxaloacetate-lyase ((pro-3S)-CH2COO- -> acetyl-CoA) | H2O + Acetyl-CoA + Oxaloacetate → CoA + H+ + Citrate | cytosol | 2.3.3.1, 2.3.3.3, 4.1.3.7 | - | -
rxn00974: citrate hydro-lyase | Citrate ⇌ H2O + cis-Aconitate | cytosol | 4.2.1.3, 4.2.1.4 | - | -
rxn01388: isocitrate hydro-lyase | Isocitrate ⇌ H2O + cis-Aconitate | cytosol | 4.2.1.3 | - | -
rxn00799: (S)-Malate hydro-lyase | L-Malate ⇌ H2O + Fumarate | cytosol | 4.2.1.2 | - | -
rxn06109: Succinate:ubiquinone oxidoreductase | Succinate + Q ⇌ Fumarate + QH2 | cytosol | 1.3.5.1 | - | -
rxn01387: Isocitrate:NADP+ oxidoreductase (decarboxylating) | NADPH + H+ + Oxalosuccinate → NADP + Isocitrate | cytosol | 1.1.1.42 | - | -